One subsystem of L_lactis_3A (DriesClose/Validation-PaRMMoSaHN), a genome-scale metabolic model of an organism or community that the file does not name: 38 reactions and 19 genes.

- H2O + ATP -> Phosphate + H+ + ADP in the cytosol. ATP phosphohydrolase (protein-secreting) (EC 7.1.2.2, 3.6.3.14), encoded by (EABAIN_09625 and EABAIN_09635) or EABAIN_01215 or EABAIN_01505 or EABAIN_01510 or EABAIN_01770 or EABAIN_01775 or EABAIN_03895 or EABAIN_05365 or EABAIN_05520 or EABAIN_06840 or EABAIN_06845 or EABAIN_09280 or EABAIN_09285 or EABAIN_09605 or EABAIN_09790.
- H2O + UDP -> Phosphate + 2 H+ + UMP in the cytosol. UDP phosphohydrolase (EC 3.6.1.6), encoded by EABAIN_05520.
- H2O + UMP -> Phosphate + Uridine in the cytosol. Uridine 5'-monophosphate phosphohydrolase (EC 3.1.3.5), encoded by EABAIN_06090 or EABAIN_07830.
- H2O + UTP -> Phosphate + H+ + UDP in the cytosol. UTP phosphohydrolase (EC 3.6.1.15), encoded by EABAIN_05520.
- H2O + AMP -> Phosphate + Adenosine in the cytosol. Adenosine 5'-monophosphate phosphohydrolase (EC 3.1.3.5), encoded by EABAIN_06090 or EABAIN_07830.
- H2O + GDP -> Phosphate + 2 H+ + GMP in the cytosol. GDP phosphohydrolase (EC 3.6.1.6), encoded by EABAIN_05520.
- H2O + GMP -> Phosphate + Guanosine in the cytosol. Guanosine 5'-monophosphate phosphohydrolase (EC 3.1.3.5), encoded by EABAIN_06090 or EABAIN_07830.
- H2O + GTP -> Phosphate + H+ + GDP in the cytosol. GTP phosphohydrolase (vesicle-releasing) (EC 3.6.1.15), encoded by EABAIN_05520.
- H2O + CMP -> Phosphate + Cytidine in the cytosol. Cytidine-5'-monophosphate phosphohydrolase (EC 3.1.3.5), encoded by EABAIN_06090 or EABAIN_07830.
- ATP + NH3 + UTP -> Phosphate + 2 H+ + ADP + CTP in the cytosol. UTP:ammonia ligase(ADP-forming) (EC 6.3.4.2), encoded by EABAIN_02420.
- H2O + CTP -> Phosphate + H+ + CDP in the cytosol. CTP phosphohydrolase (EC 3.6.1.15), encoded by EABAIN_05520.
- H2O + CDP -> Phosphate + 2 H+ + CMP in the cytosol. CDP phosphohydrolase (EC 3.6.1.6), encoded by EABAIN_05520.
- H2O + ATP + L-Glutamine + UTP -> Phosphate + 2 H+ + ADP + L-Glutamate + CTP in the cytosol. UTP:L-glutamine amido-ligase (ADP-forming) (EC 6.3.4.2), encoded by EABAIN_02420.
- H2O + TPP -> Phosphate + 2 H+ + Thiamine phosphate in the cytosol. Thiamin diphosphate phosphohydrolase (EC 3.6.1.15), encoded by EABAIN_05520.
- H2O + ITP -> Phosphate + H+ + IDP in the cytosol. ITP phosphohydrolase (EC 3.6.1.15), encoded by EABAIN_05520.
- H2O + IDP -> Phosphate + 2 H+ + IMP in the cytosol. IDP phosphohydrolase (EC 3.6.1.6), encoded by EABAIN_05520.
- H2O + IMP -> Phosphate + Inosine in the cytosol. Inosine 5'-monophosphate phosphohydrolase (EC 3.1.3.5), encoded by EABAIN_06090 or EABAIN_07830.
- H2O + dAMP -> Phosphate + Deoxyadenosine in the cytosol. 2'-Deoxyadenosine 5'-monophosphate phosphohydrolase (EC 3.1.3.5), encoded by EABAIN_06090 or EABAIN_07830.
- H2O + dUMP -> Phosphate + Deoxyuridine in the cytosol. 2'-Deoxyuridine 5'-monophosphate phosphohydrolase (EC 3.1.3.5), encoded by EABAIN_06090 or EABAIN_07830.
- H2O + NTP -> Phosphate + H+ + NDP in the cytosol. NTP phosphohydrolase (EC 3.6.1.15), encoded by EABAIN_05520.
- H2O + Nicotinamide ribonucleotide -> Phosphate + N-Ribosylnicotinamide in the cytosol. Nicotinamide ribonucleotide phosphohydrolase (EC 3.1.3.5), encoded by EABAIN_06090 or EABAIN_07830.
- H2O + dUTP -> Phosphate + H+ + dUDP in the cytosol. dUTP nucleotidohydrolase (EC 3.6.1.15), encoded by EABAIN_05520.
- H2O + XMP -> Phosphate + Xanthosine in the cytosol. Xanthosine 5'-phosphate phosphohydrolase (EC 3.1.3.5), encoded by EABAIN_06090 or EABAIN_07830.
- H2O + Nicotinate ribonucleotide -> Phosphate + Nicotinate D-ribonucleoside in the cytosol. Nicotinate D-ribonucleotide phosphohydrolase (EC 3.1.3.5), encoded by EABAIN_06090 or EABAIN_07830.
- H2O + 5'-Ribonucleotide -> Phosphate + H+ + Ribonucleoside in the cytosol. 5'-ribonucleotide phosphohydrolase (EC 3.1.3.5), encoded by EABAIN_06090 or EABAIN_07830.
- H2O + dIMP -> Phosphate + Deoxyinosine in the cytosol. 5'-nucleotidase (dIMP) (EC 3.1.3.5), encoded by EABAIN_06090 or EABAIN_07830.
- H2O + dITP -> Phosphate + H+ + dIDP in the cytosol. nucleoside-triphosphatase (dITP) (EC 3.6.1.15), encoded by EABAIN_05520.
- H2O + XTP -> Phosphate + H+ + XDP in the cytosol. nucleoside-triphosphatase (XTP) (EC 3.6.1.15), encoded by EABAIN_05520.
- H2O + dGTP -> Phosphate + H+ + dGDP in the cytosol. nucleoside triphosphate phosphohydrolase (EC 3.6.1.15), encoded by EABAIN_05520.
- H2O + dGDP -> Phosphate + 2 H+ + dGMP in the cytosol. NDPase (EC 3.6.1.6), encoded by EABAIN_05520.
- H2O + dGMP -> Phosphate + Deoxyguanosine in the cytosol. 2'-Deoxyguanosine 5'-monophosphate phosphohydrolase (EC 3.1.3.5), encoded by EABAIN_06090 or EABAIN_07830.
- H2O + dATP -> Phosphate + H+ + dADP in the cytosol. nucleoside triphosphate phosphohydrolase (EC 3.6.1.15), encoded by EABAIN_05520.
- H2O + dCTP -> Phosphate + H+ + dCDP in the cytosol. nucleoside triphosphate phosphohydrolase (EC 3.6.1.15), encoded by EABAIN_05520.
- H2O + dCDP -> Phosphate + 2 H+ + dCMP in the cytosol. dCDP nucleotidohydrolase (EC 3.6.1.6), encoded by EABAIN_05520.
- H2O + dCMP -> Phosphate + Deoxycytidine in the cytosol. 2'-Deoxycytidine 5'-monophosphate phosphohydrolase (EC 3.1.3.5), encoded by EABAIN_06090 or EABAIN_07830.
- H2O + TTP -> Phosphate + H+ + dTDP in the cytosol. NUCLEOSIDE-TRIPHOSPHATASE-RXN (EC 3.6.1.15), encoded by EABAIN_05520.
- H2O + dTDP -> Phosphate + 2 H+ + dTMP in the cytosol. dTDP phosphohydrolase (EC 3.6.1.6), encoded by EABAIN_05520.
- H2O + dTMP -> Phosphate + Thymidine in the cytosol. Thymidylate 5'-phosphohydrolase (EC 3.1.3.5), encoded by EABAIN_06090 or EABAIN_07830.

Subsystem: UTP and CTP dephosphorylation I